A KEGG organism pathway
Organism: Streptococcus dentalis (Prokaryotes > Bacteria > Bacilli > Streptococcus) (part 2 of 2)
Derived from the reference map by orthology, which does not show that the pathway is active here.

Further reactions:
* L-Valine <=> 3-Methyl-2-oxobutanoic acid. L-Valine + Pyruvate <=> 3-Methyl-2-oxobutanoic acid + L-Alanine (R01215, EC 2.6.1.66). Catalysed by alanine-synthesizing transaminase: SM121_03955.
* 2-Oxoglutarate <=> Succinyl-CoA. 2-Oxoglutarate + CoA + NAD+ <=> Succinyl-CoA + CO2 + NADH + H+ (R08549, EC 1.2.1.105). Catalysed by dihydrolipoyl dehydrogenase: lpdA.
* L-Glutamate <=> L-Glutamyl 5-phosphate. ATP + L-Glutamate <=> ADP + L-Glutamyl 5-phosphate (R00239, EC 2.7.2.11). Catalysed by glutamate 5-kinase: proB (SM121_06070).
* 3-Phospho-D-glycerate <=> 3-Phospho-D-glyceroyl phosphate. ATP + 3-Phospho-D-glycerate <=> ADP + 3-Phospho-D-glyceroyl phosphate (R01512, EC 2.7.2.3). Catalysed by phosphoglycerate kinase: SM121_03235.
* L-Serine <=> Pyruvate. L-Serine <=> Pyruvate + Ammonia (R00220, EC 4.3.1.17, 4.3.1.19). Catalysed by L-serine dehydratase: sdaAA (SM121_02335), sdaAB (SM121_02340); threonine dehydratase: ilvA (SM121_00120).
* L-Serine <=> O-Phospho-L-serine. O-Phospho-L-serine + H2O <=> L-Serine + Orthophosphate (R00582, EC 3.1.3.3). Catalysed by phosphoserine phosphatase: serB (SM121_05325).
* L-Cystathionine <=> L-Homocysteine. L-Cystathionine + H2O <=> L-Homocysteine + Ammonia + Pyruvate (R01286, EC 4.4.1.13). Catalysed by cysteine-S-conjugate beta-lyase: SM121_04415.
* 2-(2'-Methylthio)ethylmalic acid <=> 3-(2'-Methylthio)ethylmalic acid (R08620, EC 4.2.1.170). Catalysed by 3-isopropylmalate/(R)-2-methylmalate dehydratase large subunit: leuC.
* 2-Oxo-5-methylthiopentanoic acid <=> Homomethionine. 2-Oxo-5-methylthiopentanoic acid + L-Amino acid <=> Homomethionine + 2-Oxo acid (R08622, EC 2.6.1.-). Catalysed by branched-chain amino acid aminotransferase: SM121_07185.
* L-Homocysteine <=> L-Methionine. 5-Methyltetrahydropteroyltri-L-glutamate + L-Homocysteine <=> Tetrahydropteroyltri-L-glutamate + L-Methionine (R04405, EC 2.1.1.14). Catalysed by 5-methyltetrahydropteroyltriglutamate--homocysteine methyltransferase: metE (SM121_03725).
* D-Glycerate <=> 2-Phospho-D-glycerate. D-Glycerate + ATP <=> 2-Phospho-D-glycerate + ADP (R08572, EC 2.7.1.165). Catalysed by glycerate 2-kinase: SM121_05330.
* 2-Phospho-D-glycerate <=> Phosphoenolpyruvate. 2-Phospho-D-glycerate <=> Phosphoenolpyruvate + H2O (R00658, EC 4.2.1.11). Catalysed by enolase 1/2/3: eno (SM121_05340).
* 2-Phospho-D-glycerate <=> 3-Phospho-D-glycerate (R01518, EC 5.4.2.11). Catalysed by 2,3-bisphosphoglycerate-dependent phosphoglycerate mutase: SM121_08800.
* Ammonia <=> Carbamoyl phosphate. ATP + Ammonia + HCO3- <=> ADP + Carbamoyl phosphate + H2O (R00150, EC 2.7.2.2). Catalysed by carbamate kinase: arcC (SM121_08380).
* Ammonia <=> L-Glutamine. L-Glutamine + H2O <=> L-Glutamate + Ammonia (R00256, EC 6.3.5.5). Catalysed by carbamoyl-phosphate synthase large subunit: SM121_06445; carbamoyl-phosphate synthase small subunit: SM121_06440.
* L-Proline <=> (S)-1-Pyrroline-5-carboxylate. L-Proline + NAD+ <=> (S)-1-Pyrroline-5-carboxylate + NADH + H+ (R01248, EC 1.5.1.2). Catalysed by pyrroline-5-carboxylate reductase: proC (SM121_06080).
* L-Proline <=> (S)-1-Pyrroline-5-carboxylate. L-Proline + NADP+ <=> (S)-1-Pyrroline-5-carboxylate + NADPH + H+ (R01251, EC 1.5.1.2). Catalysed by pyrroline-5-carboxylate reductase: proC.
* ATP + Glycerol <=> ADP + sn-Glycerol 3-phosphate (R00847, EC 2.7.1.30). Catalysed by glycerol kinase: glpK (SM121_07445).
* Links Glycerol and Glycerone. Glycerol + NAD+ <=> Glycerone + NADH + H+ (R01034, EC 1.1.1.6). Catalysed by glycerol dehydrogenase: SM121_00810.
* Phosphatidate <=> CDP-diacylglycerol. CTP + Phosphatidate <=> Diphosphate + CDP-diacylglycerol (R01799, EC 2.7.7.41). Catalysed by phosphatidate cytidylyltransferase: SM121_00675.
* Phosphatidate <=> 1-Acyl-sn-glycerol 3-phosphate. Phosphatidate + CoA <=> 1-Acyl-sn-glycerol 3-phosphate + Acyl-CoA (R02241, EC 2.3.1.51). Catalysed by 1-acyl-sn-glycerol-3-phosphate acyltransferase: SM121_08435.
* 1,2-Diacyl-sn-glycerol <=> Phosphatidate. ATP + 1,2-Diacyl-sn-glycerol <=> ADP + Phosphatidate (R02240, EC 2.7.1.107). Catalysed by diacylglycerol kinase (ATP): SM121_07720.
* sn-Glycerol 3-phosphate <=> Glycerone phosphate. sn-Glycerol 3-phosphate + NAD+ <=> Glycerone phosphate + NADH + H+ (R00842, EC 1.1.1.94). Catalysed by glycerol-3-phosphate dehydrogenase (NAD(P)+): SM121_02955.
* sn-Glycerol 3-phosphate <=> Glycerone phosphate. sn-Glycerol 3-phosphate + NADP+ <=> Glycerone phosphate + NADPH + H+ (R00844, EC 1.1.1.94). Catalysed by glycerol-3-phosphate dehydrogenase (NAD(P)+): SM121_02955.
* sn-Glycerol 3-phosphate <=> Glycerone phosphate. sn-Glycerol 3-phosphate + Oxygen <=> Glycerone phosphate + Hydrogen peroxide (R00846, EC 1.1.3.21). Catalysed by alpha-glycerophosphate oxidase: glpO (SM121_07440).
* sn-Glycerol 3-phosphate <=> 1-Acyl-sn-glycerol 3-phosphate. Acyl phosphate + sn-Glycerol 3-phosphate <=> 1-Acyl-sn-glycerol 3-phosphate + Orthophosphate (R12241, EC 2.3.1.275). Catalysed by acyl phosphate:glycerol-3-phosphate acyltransferase: plsY (SM121_07205).
* D-Ribulose 5-phosphate <=> D-Xylulose 5-phosphate (R01529, EC 5.1.3.1). Catalysed by ribulose-phosphate 3-epimerase: rpe (SM121_03180).
* D-Fructose 6-phosphate <=> D-Fructose 1,6-bisphosphate. ATP + D-Fructose 6-phosphate <=> ADP + D-Fructose 1,6-bisphosphate (R00756, EC 2.7.1.11). Catalysed by 6-phosphofructokinase 1: pfkA (SM121_08045).
* D-Fructose 1,6-bisphosphate <=> Glycerone phosphate + D-Glyceraldehyde 3-phosphate (R01068, EC 4.1.2.13). Catalysed by fructose-bisphosphate aldolase, class II: SM121_00240.
* D-Glyceraldehyde 3-phosphate <=> Glycerone phosphate (R01015, EC 5.3.1.1). Catalysed by triosephosphate isomerase (TIM): tpiA (SM121_05225).
* D-Glyceraldehyde 3-phosphate <=> 3-Phospho-D-glyceroyl phosphate. D-Glyceraldehyde 3-phosphate + Orthophosphate + NAD+ <=> 3-Phospho-D-glyceroyl phosphate + NADH + H+ (R01061, EC 1.2.1.12). Catalysed by glyceraldehyde 3-phosphate dehydrogenase (phosphorylating): gap (SM121_03225).
* D-Ribose 5-phosphate <=> 5-Phospho-alpha-D-ribose 1-diphosphate. ATP + D-Ribose 5-phosphate <=> AMP + 5-Phospho-alpha-D-ribose 1-diphosphate (R01049, EC 2.7.6.1). Catalysed by ribose-phosphate pyrophosphokinase: SM121_02010, SM121_07110.
* D-Ribose 5-phosphate <=> D-Ribulose 5-phosphate (R01056, EC 5.3.1.6). Catalysed by ribose 5-phosphate isomerase A: rpiA (SM121_07370).
* 2-Oxoadipate <=> Glutaryl-CoA. 2-Oxoadipate + CoA + NAD+ <=> Glutaryl-CoA + CO2 + NADH + H+ (R01933, EC 1.2.1.-). Catalysed by dihydrolipoyl dehydrogenase: lpdA.
* Deacetylcephalosporin C <=> Cephalosporin C. Cephalosporin C + H2O <=> Deacetylcephalosporin C + Acetate (R03062, EC 3.1.1.41). Catalysed by cephalosporin-C deacetylase: SM121_06800.
* Indole <=> L-Tryptophan. L-Serine + Indole <=> L-Tryptophan + H2O (R00674, EC 4.2.1.20). Catalysed by tryptophan synthase alpha chain: trpA; tryptophan synthase beta chain: trpB.
* L-Arginine <=> L-Citrulline. L-Arginine + H2O <=> L-Citrulline + Ammonia (R00552, EC 3.5.3.6). Catalysed by arginine deiminase: arcA (SM121_08390).
* Agmatine <=> N-Carbamoylputrescine. Agmatine + H2O <=> N-Carbamoylputrescine + Ammonia (R01416, EC 3.5.3.12). Catalysed by agmatine deiminase: aguA (SM121_06865).
* Prephenate <=> 3-(4-Hydroxyphenyl)pyruvate. Prephenate + NAD+ <=> 3-(4-Hydroxyphenyl)pyruvate + CO2 + NADH + H+ (R01728, EC 1.3.1.12). Catalysed by prephenate dehydrogenase: SM121_07680.
* D-Glucose 1-phosphate <=> alpha-D-Glucose 6-phosphate (R00959, EC 5.4.2.2). Catalysed by phosphoglucomutase: SM121_07070.
* alpha-D-Glucose 6-phosphate <=> beta-D-Glucose 6-phosphate (R02739, EC 5.3.1.9). Catalysed by glucose-6-phosphate isomerase: SM121_02900.
* beta-D-Glucose 6-phosphate <=> D-Glucono-1,5-lactone 6-phosphate. beta-D-Glucose 6-phosphate + NADP+ <=> D-Glucono-1,5-lactone 6-phosphate + NADPH + H+ (R02736, EC 1.1.1.363, 1.1.1.49). Catalysed by glucose-6-phosphate 1-dehydrogenase: zwf (SM121_05075).
* D-Glucono-1,5-lactone 6-phosphate <=> 6-Phospho-D-gluconate. D-Glucono-1,5-lactone 6-phosphate + H2O <=> 6-Phospho-D-gluconate (R02035, EC 3.1.1.31). Catalysed by 6-phosphogluconolactonase: SM121_05350.
* 6-Phospho-D-gluconate <=> D-Ribulose 5-phosphate. 6-Phospho-D-gluconate + NADP+ <=> D-Ribulose 5-phosphate + CO2 + NADPH + H+ (R01528, EC 1.1.1.44). Catalysed by 6-phosphogluconate dehydrogenase: gndA (SM121_04140).
* 6-Phospho-D-gluconate <=> D-Ribulose 5-phosphate. 6-Phospho-D-gluconate + NAD+ <=> D-Ribulose 5-phosphate + CO2 + NADH + H+ (R10221, EC 1.1.1.343). Catalysed by 6-phosphogluconate dehydrogenase: gndA.
* beta-D-Glucose 6-phosphate <=> D-Glucono-1,5-lactone 6-phosphate. beta-D-Glucose 6-phosphate + NAD+ <=> D-Glucono-1,5-lactone 6-phosphate + NADH + H+ (R10907, EC 1.1.1.363). Catalysed by glucose-6-phosphate 1-dehydrogenase: zwf.
* alpha-D-Glucose 6-phosphate <=> beta-D-Fructose 6-phosphate (R02740, EC 5.3.1.9). Catalysed by glucose-6-phosphate isomerase: SM121_02900.
* alpha-D-Glucose 6-phosphate <=> D-Fructose 6-phosphate (R13199, EC 5.3.1.9). Catalysed by glucose-6-phosphate isomerase: SM121_02900.
* D-Glucose 1-phosphate <=> D-Glucose 6-phosphate (R08639, EC 5.4.2.2). Catalysed by phosphoglucomutase: SM121_07070.
* D-Glucose 6-phosphate <=> D-Glucose. ATP + D-Glucose <=> ADP + D-Glucose 6-phosphate (R00299, EC 2.7.1.2). Catalysed by glucokinase: SM121_06585.
* D-Glucose 6-phosphate <=> D-Fructose 6-phosphate (R00771, EC 5.3.1.9). Catalysed by glucose-6-phosphate isomerase: SM121_02900.
* 1D-myo-Inositol 3-phosphate <=> myo-Inositol. 1D-myo-Inositol 3-phosphate + H2O <=> myo-Inositol + Orthophosphate (R01187, EC 3.1.3.25). Catalysed by myo-inositol-1(or 4)-monophosphatase: SM121_07985.
* Starch <=> D-Glucose 1-phosphate. Starch + Orthophosphate <=> Amylose + D-Glucose 1-phosphate (R02111, EC 2.4.1.1). Catalysed by glycogen phosphorylase: glgP (SM121_02515); 4-alpha-glucanotransferase: malQ (SM121_02510); pullulanase: pulA (SM121_02480), pulA (SM121_07715).
* Starch <=> Maltose + Dextrin. Starch <=> Dextrin + Maltose (R02112, EC 3.2.1.1, 3.2.1.133). Catalysed by alpha-amylase: SM121_05865; cyclomaltodextrinase / maltogenic alpha-amylase / neopullulanase: SM121_07495.
* Maltodextrin <=> Maltose. Maltodextrin + H2O <=> Maltose (R11262, EC 3.2.1.1, 3.2.1.133). Catalysed by alpha-amylase: SM121_05865; cyclomaltodextrinase / maltogenic alpha-amylase / neopullulanase: SM121_07495.
* L-Homoserine <=> O-Succinyl-L-homoserine. Succinyl-CoA + L-Homoserine <=> CoA + O-Succinyl-L-homoserine (R01777, EC 2.3.1.46). Catalysed by homoserine O-succinyltransferase/O-acetyltransferase: metA (SM121_05565).
* O-Succinyl-L-homoserine <=> Succinate + L-Cystathionine. O-Succinyl-L-homoserine + L-Cysteine <=> L-Cystathionine + Succinate (R03260, EC 2.5.1.48). Catalysed by cystathionine gamma-synthase: SM121_04410.
* L-Threonine <=> 2-Oxobutanoate. L-Threonine <=> 2-Oxobutanoate + Ammonia (R00996, EC 4.3.1.19). Catalysed by threonine dehydratase: ilvA.
* AMP <=> ADP. ATP + AMP <=> 2 ADP (R00127, EC 2.7.4.3). Catalysed by adenylate kinase: SM121_01390.
* IMP <=> 1-(5'-Phosphoribosyl)-5-formamido-4-imidazolecarboxamide. IMP + H2O <=> 1-(5'-Phosphoribosyl)-5-formamido-4-imidazolecarboxamide (R01127, EC 3.5.4.10). Catalysed by phosphoribosylaminoimidazolecarboxamide formyltransferase / IMP cyclohydrolase: purH (SM121_01940).
* IMP <=> Xanthosine 5'-phosphate. IMP + NAD+ + H2O <=> Xanthosine 5'-phosphate + NADH + H+ (R01130, EC 1.1.1.205). Catalysed by IMP dehydrogenase: guaB (SM121_02275).
* Xanthosine 5'-phosphate <=> Xanthine. Xanthosine 5'-phosphate + Diphosphate <=> Xanthine + 5-Phospho-alpha-D-ribose 1-diphosphate (R02142, EC 2.4.2.22, 2.4.2.8). Catalysed by hypoxanthine phosphoribosyltransferase: hpt (SM121_02155); xanthine phosphoribosyltransferase: SM121_06955.
* Xanthosine <=> Xanthine. Xanthosine + Orthophosphate <=> Xanthine + alpha-D-Ribose 1-phosphate (R02297, EC 2.4.2.1). Catalysed by purine-nucleoside phosphorylase: SM121_07355; purine-nucleoside phosphorylase: deoD (SM121_07340).
* L-Asparagine <=> L-Aspartate. ATP + L-Aspartate + Ammonia <=> AMP + Diphosphate + L-Asparagine (R00483, EC 6.3.1.1). Catalysed by aspartate--ammonia ligase: asnA (SM121_09050).
* L-Asparagine <=> L-Aspartate. L-Asparagine + H2O <=> L-Aspartate + Ammonia (R00485, EC 3.5.1.1). Catalysed by L-asparaginase: SM121_03940.
* (S)-Lactate <=> Pyruvate. (S)-Lactate + NAD+ <=> Pyruvate + NADH + H+ (R00703, EC 1.1.1.27). Catalysed by L-lactate dehydrogenase: SM121_07155, SM121_08680.
* Ethanol <=> Acetaldehyde. Ethanol + NAD+ <=> Acetaldehyde + NADH + H+ (R00754, EC 1.1.1.1). Catalysed by acetaldehyde dehydrogenase / alcohol dehydrogenase: adhE (SM121_01830); alcohol dehydrogenase, propanol-preferring: adhP (SM121_09615).
* 5-Phosphoribosylamine <=> 5-Phospho-alpha-D-ribose 1-diphosphate. 5-Phosphoribosylamine + Diphosphate + L-Glutamate <=> L-Glutamine + 5-Phospho-alpha-D-ribose 1-diphosphate + H2O (R01072, EC 2.4.2.14). Catalysed by amidophosphoribosyltransferase: purF (SM121_01960).
* L-Leucine <=> 4-Methyl-2-oxopentanoate. L-Leucine + 2-Oxoglutarate <=> 4-Methyl-2-oxopentanoate + L-Glutamate (R01090, EC 2.6.1.42). Catalysed by branched-chain amino acid aminotransferase: SM121_07185.
* alpha-D-Glucose <=> beta-D-Glucose (R01602, EC 5.1.3.3). Catalysed by aldose 1-epimerase: SM121_01860.
* beta-D-Glucose <=> beta-D-Glucose 6-phosphate. ATP + beta-D-Glucose <=> ADP + beta-D-Glucose 6-phosphate (R01600, EC 2.7.1.2). Catalysed by glucokinase: SM121_06585.
* Apo-[acyl-carrier protein] <=> Acyl-carrier protein. CoA + Apo-[acyl-carrier protein] <=> Adenosine 3',5'-bisphosphate + Acyl-carrier protein (R01625, EC 2.7.8.7). Catalysed by holo-[acyl-carrier protein] synthase: acpS (SM121_03925).
* alpha-D-Glucose <=> alpha-D-Glucose 6-phosphate. ATP + alpha-D-Glucose <=> ADP + alpha-D-Glucose 6-phosphate (R01786, EC 2.7.1.2). Catalysed by glucokinase: SM121_06585.
* N6-Acetyl-LL-2,6-diaminoheptanedioate <=> LL-2,6-Diaminoheptanedioate. N6-Acetyl-LL-2,6-diaminoheptanedioate + H2O <=> Acetate + LL-2,6-Diaminoheptanedioate (R02733, EC 3.5.1.47). Catalysed by N-acetyldiaminopimelate deacetylase: SM121_02930.
* (R,R)-Butane-2,3-diol <=> (R)-Acetoin. (R,R)-Butane-2,3-diol + NAD+ <=> (R)-Acetoin + NADH + H+ (R02946, EC 1.1.1.4). Catalysed by (R,R)-butanediol dehydrogenase / meso-butanediol dehydrogenase / diacetyl reductase: SM121_04010; meso-butanediol dehydrogenase / (S,S)-butanediol dehydrogenase / diacetyl reductase: SM121_07430.
* (S,S)-Butane-2,3-diol <=> (S)-Acetoin. (S,S)-Butane-2,3-diol + NAD+ <=> (S)-Acetoin + NADH + H+ (R03707, EC 1.1.1.76). Catalysed by meso-butanediol dehydrogenase / (S,S)-butanediol dehydrogenase / diacetyl reductase: SM121_07430.
* 5-Phosphoribosylamine <=> 5'-Phosphoribosylglycinamide. ATP + 5-Phosphoribosylamine + Glycine <=> ADP + Orthophosphate + 5'-Phosphoribosylglycinamide (R04144, EC 6.3.4.13). Catalysed by phosphoribosylamine---glycine ligase: purD (SM121_01930).
* 5'-Phosphoribosylglycinamide <=> 5'-Phosphoribosyl-N-formylglycinamide. 10-Formyltetrahydrofolate + 5'-Phosphoribosylglycinamide <=> Tetrahydrofolate + 5'-Phosphoribosyl-N-formylglycinamide (R04325, EC 2.1.2.2). Catalysed by phosphoribosylglycinamide formyltransferase 1: purN (SM121_01950).
* 5'-Phosphoribosyl-N-formylglycinamide <=> 2-(Formamido)-N1-(5'-phosphoribosyl)acetamidine. ATP + 5'-Phosphoribosyl-N-formylglycinamide + L-Glutamine + H2O <=> ADP + Orthophosphate + 2-(Formamido)-N1-(5'-phosphoribosyl)acetamidine + L-Glutamate (R04463, EC 6.3.5.3). Catalysed by phosphoribosylformylglycinamidine synthase: SM121_01965.
* 2-(Formamido)-N1-(5'-phosphoribosyl)acetamidine <=> Aminoimidazole ribotide. ATP + 2-(Formamido)-N1-(5'-phosphoribosyl)acetamidine <=> ADP + Orthophosphate + Aminoimidazole ribotide (R04208, EC 6.3.3.1). Catalysed by phosphoribosylformylglycinamidine cyclo-ligase: purM (SM121_01955).
* Aminoimidazole ribotide <=> 5-Carboxyamino-1-(5-phospho-D-ribosyl)imidazole. ATP + Aminoimidazole ribotide + HCO3- <=> ADP + Orthophosphate + 5-Carboxyamino-1-(5-phospho-D-ribosyl)imidazole (R07404, EC 6.3.4.18). Catalysed by 5-(carboxyamino)imidazole ribonucleotide synthase: purK (SM121_01920).
* 5-Carboxyamino-1-(5-phospho-D-ribosyl)imidazole <=> 1-(5-Phospho-D-ribosyl)-5-amino-4-imidazolecarboxylate (R07405, EC 5.4.99.18). Catalysed by 5-(carboxyamino)imidazole ribonucleotide mutase: purE (SM121_01925).
* 1-(5-Phospho-D-ribosyl)-5-amino-4-imidazolecarboxylate <=> 1-(5'-Phosphoribosyl)-5-amino-4-(N-succinocarboxamide)-imidazole. ATP + 1-(5-Phospho-D-ribosyl)-5-amino-4-imidazolecarboxylate + L-Aspartate <=> ADP + Orthophosphate + 1-(5'-Phosphoribosyl)-5-amino-4-(N-succinocarboxamide)-imidazole (R04591, EC 6.3.2.6). Catalysed by phosphoribosylaminoimidazole-succinocarboxamide synthase: purC (SM121_01970).
* 1-(5'-Phosphoribosyl)-5-amino-4-(N-succinocarboxamide)-imidazole <=> 1-(5'-Phosphoribosyl)-5-amino-4-imidazolecarboxamide. 1-(5'-Phosphoribosyl)-5-amino-4-(N-succinocarboxamide)-imidazole <=> Fumarate + 1-(5'-Phosphoribosyl)-5-amino-4-imidazolecarboxamide (R04559, EC 4.3.2.2). Catalysed by adenylosuccinate lyase: purB (SM121_01900).
* 1-(5'-Phosphoribosyl)-5-amino-4-imidazolecarboxamide <=> 1-(5'-Phosphoribosyl)-5-formamido-4-imidazolecarboxamide. 10-Formyltetrahydrofolate + 1-(5'-Phosphoribosyl)-5-amino-4-imidazolecarboxamide <=> Tetrahydrofolate + 1-(5'-Phosphoribosyl)-5-formamido-4-imidazolecarboxamide (R04560, EC 2.1.2.3). Catalysed by phosphoribosylaminoimidazolecarboxamide formyltransferase / IMP cyclohydrolase: purH.
* N6-Acetyl-LL-2,6-diaminoheptanedioate <=> N-Acetyl-L-2-amino-6-oxopimelate. N6-Acetyl-LL-2,6-diaminoheptanedioate + 2-Oxoglutarate <=> N-Acetyl-L-2-amino-6-oxopimelate + L-Glutamate (R04467, EC 2.6.1.-). Catalysed by aminotransferase: SM121_01990.
* meso-2,3-Butanediol <=> (S)-Acetoin. meso-2,3-Butanediol + NAD+ <=> (S)-Acetoin + NADH + H+ (R10504, EC 1.1.1.-). Catalysed by (R,R)-butanediol dehydrogenase / meso-butanediol dehydrogenase / diacetyl reductase: SM121_04010.
* meso-2,3-Butanediol <=> (R)-Acetoin. meso-2,3-Butanediol + NAD+ <=> (R)-Acetoin + NADH + H+ (R10505, EC 1.1.1.-). Catalysed by meso-butanediol dehydrogenase / (S,S)-butanediol dehydrogenase / diacetyl reductase: SM121_07430.
* UDP-glucose <=> D-Glucose 1-phosphate. UTP + D-Glucose 1-phosphate <=> Diphosphate + UDP-glucose (R00289, EC 2.7.7.9). Catalysed by UTP--glucose-1-phosphate uridylyltransferase: galU (SM121_02950).
* D-Fructose <=> D-Fructose 6-phosphate. ATP + D-Fructose <=> ADP + D-Fructose 6-phosphate (R00760, EC 2.7.1.4). Catalysed by fructokinase: SM121_03875.
* Sucrose <=> D-Fructose. Sucrose + H2O <=> D-Fructose + D-Glucose (R00801, EC 3.2.1.26). Catalysed by beta-fructofuranosidase: SM121_03865, SM121_08855.
* Enzyme N6-(dihydrolipoyl)lysine + NAD+ <=> Enzyme N6-(lipoyl)lysine + NADH + H+ (R07618, EC 1.8.1.4). Catalysed by dihydrolipoyl dehydrogenase: lpdA.
* Sinigrin-6-phosphate + H2O <=> Allyl isothiocyanate + Sulfate + D-Glucose 6-phosphate (R13792, EC 3.2.1.86). Catalysed by 6-phospho-beta-glucosidase: SM121_00765, SM121_03565.

Other genes on the map:
* plsX (SM121_01980): (GenBank) phosphate acyltransferase PlsX [K03621; EC 2.3.1.274]

Name of this pathway: Biosynthesis of secondary metabolites - Streptococcus dentalis
KEGG pathway sden01110

Modules complete in this genome:
* Valine/isoleucine biosynthesis, pyruvate => valine / 2-oxobutanoate => isoleucine (M00019)
* Cysteine biosynthesis, serine => cysteine (M00021)
* C10-C20 isoprenoid biosynthesis, bacteria (M00364)
* Threonine biosynthesis, aspartate => homoserine => threonine (M00018)
* Leucine biosynthesis, 2-oxoisovalerate => 2-oxoisocaproate (M00432)
* dTDP-L-Rha biosynthesis, Glc-1P => dTDP-L-Rha (M00793)
